One subsystem of output_pathwaytools_LF82 (PaulineGHG/aucomana), a genome-scale metabolic model of an organism or community that the file does not name: 5 reactions and 6 genes.

1. Methionine synthase
   L-homocysteine + a 5-methyltetrahydrofolate => L-methionine + a tetrahydrofolate  (cytosol)
   Genes: LF82_1323

2. glycine cleavage system H protein
   glycine + a tetrahydrofolate + NAD+ <=> a 5,10-methylenetetrahydrofolate + ammonium + CO2 + NADH  (cytosol)
   Genes: LF82_0819

3. Serine hydroxymethyltransferase
   L-serine + a tetrahydrofolate <=> a 5,10-methylenetetrahydrofolate + glycine + H2O  (cytosol)
   Genes: LF82_0891

4. Thymidylate synthase
   a 5,10-methylenetetrahydrofolate + dUMP => dTMP + a 7,8-dihydrofolate  (cytosol)
   Genes: LF82_2267

5. Uncharacterized oxidoreductase ydgB
   a 7,8-dihydrofolate + NADPH + H+ => a tetrahydrofolate + NADP+  (cytosol)
   Genes: (LF82_0721) or (LF82_0727)

Subsystem: N10-formyl-tetrahydrofolate biosynthesis